One subsystem of AGORA2 Acinetobacter baumannii NIPH 528, a genome-scale metabolic model of Acinetobacter baumannii NIPH 528, version 2.01: 11 reactions and 21 genes.

1. Acetyl Coenzyme A C-Acetyltransferase, EC 2.3.1.9
   2 Acetyl-CoA <=> Acetoacetyl-CoA + CoA  (cytosol)
   Genes: (F916_RS19110 or F916_RS13135 or F916_RS15015 or F916_RS05785 or F916_RS19155) or (F916_RS14060 or F916_RS05785 or F916_RS19155 or F916_RS11280 or F916_RS19110 or F916_RS13135 or F916_RS15015 or F916_RS14255)

2. anthranilate synthase, EC 4.1.3.27
   chorismate + L-glutamine => anthranilate + L-glutamate + H+ + Pyruvate  (cytosol)
   Genes: 1217636.3.2493_2.peg or 1217636.3.298_1.peg

3. anthranilate phosphoribosyltransferase, EC 2.4.2.18
   anthranilate + 5-Phospho-alpha-D-ribose 1-diphosphate => Diphosphate + N-(5-Phospho-D-ribosyl)anthranilate  (cytosol)
   Genes: 1217636.3.2496_5.peg

4. phosphoribosylanthranilate isomerase, EC 5.3.1.24
   N-(5-Phospho-D-ribosyl)anthranilate <=> 1-(2-Carboxyphenylamino)-1-deoxy-D-ribulose 5-phosphate  (cytosol)
   Genes: 1217636.3.3056_6.peg

5. indole-3-glycerol-phosphate synthase, EC 4.1.1.48
   1-(2-Carboxyphenylamino)-1-deoxy-D-ribulose 5-phosphate + H+ => C-(3-Indolyl)-glycerol 3-phosphate + CO2 + H2O  (cytosol)
   Genes: 1217636.3.2497_9.peg

6. tryptophan synthase (indoleglycerol phosphate), EC 4.2.1.20
   C-(3-Indolyl)-glycerol 3-phosphate + L-serine => Glyceraldehyde 3-phosphate + H2O + L-tryptophan  (cytosol)
   Genes: 1217636.3.3049_10.peg or 1217636.3.3055_11.peg

7. (1S,2R)-1-C-(indol-3-yl)glycerol 3-phosphate, EC 4.2.1.20
   C-(3-Indolyl)-glycerol 3-phosphate <=> Glyceraldehyde 3-phosphate + Indole  (cytosol)
   Genes: F916_RS19230 and F916_RS19255

8. tryptophan synthase (indole), EC 4.2.1.122, 4.2.1.20
   Indole + L-serine => H2O + L-tryptophan  (cytosol)
   Genes: F916_RS19255 and F916_RS19230

9. anthranilate synthase 2, EC 4.1.3.27
   chorismate + Ammonium => anthranilate + H2O + H+ + Pyruvate  (cytosol)
   Genes: F916_RS16500 and F916_RS05630

10. N-Formyl-L-Kynurenine Amidohydrolase, EC 3.5.1.9
   N-formyl-L-kynurenine + H2O => L-kynurenine + Formate + H+  (cytosol)
   Genes: F916_RS14610

11. 3-Hydroxy-L-Kynurenine Hydrolase, EC 3.7.1.3
   H2O + 3-hydroxy-L-kynurenine => 3-hydroxyanthranilate + L-alanine  (cytosol)
   Genes: F916_RS14620

Subsystem: Tryptophan metabolism